A KEGG organism pathway
Organism: Brucella abortus A13334 (Prokaryotes > Bacteria > Alphaproteobacteria > Brucella)
The steps and any description are KEGG's general ones. This genome's genes are matched to them by orthology.

Genes:
  BAA13334_I01046: RNA pyrophosphohydrolase [K08311; EC 3.6.1.-]
  BAA13334_I02512: ribonuclease Rne/Rng domain-containing protein [K08300; EC 3.1.26.12]
  BAA13334_I02167: phosphopyruvate hydratase [K01689; EC 4.2.1.11]
  BAA13334_I00505: polynucleotide phosphorylase/polyadenylase [K00962; EC 2.7.7.8]
  BAA13334_I02298: DEAD/DEAH box helicase domain-containing protein [K11927; EC 5.6.2.7]
  BAA13334_II01216: ribonuclease R [K12573; EC 3.1.13.1]
  BAA13334_I00267: DEAD/DEAH box helicase domain-containing protein [K05592; EC 5.6.2.7]
  BAA13334_I00692: transcription termination factor Rho [K03628]
  BAA13334_I02665: beta-lactamase-like protein [K12574; EC 3.1.-.-]
  BAA13334_I00578: molecular chaperone DnaK [K04043]
  BAA13334_II00518: chaperonin GroEL [K04077; EC 5.6.1.7]
  BAA13334_I02195: RNA chaperone Hfq [K03666]
  BAA13334_I02770: Polyphosphate kinase [K00937; EC 2.7.4.1]
  BAA13334_I01486: poly(A) polymerase [K00970; EC 2.7.7.19]

Name of this pathway: RNA degradation - Brucella abortus A13334
KEGG pathway baa03018
Class: Genetic Information Processing > Folding, sorting and degradation
